One subsystem of AGORA2 Streptococcus agalactiae CCUG 37739, a genome-scale metabolic model of Streptococcus agalactiae CCUG 37739, version 2.01: 18 reactions and 1 gene.

1. Chorismate pyruvate lyase, EC 4.1.3.40
   chorismate => 4-hydroxybenzoate + Pyruvate  (cytosol)

2. Hydroxybenzoate octaprenyltransferase, EC 2.5.1.39
   4-hydroxybenzoate + all-trans-Octaprenyl diphosphate => 3-Octaprenyl-4-hydroxybenzoate + Diphosphate  (cytosol)

3. Octaprenyl-hydroxybenzoate decarboxylase, EC 4.1.1.-
   3-Octaprenyl-4-hydroxybenzoate + H+ => 2-Octaprenylphenol + CO2  (cytosol)

4. 2-Octaprenylphenol hydroxylase (anaerobic)
   2-Octaprenylphenol + 2 ATP + 3 H2O + NAD+ => 2-Octaprenyl-6-hydroxyphenol + 2 ADP + 3 H+ + NADH + 2 phosphate  (cytosol)

5. 2-octaprenyl-6-hydroxyphenol methylase, EC 2.1.1.222, 2.1.1.64
   2-Octaprenyl-6-hydroxyphenol + S-Adenosyl-L-methionine => 2-Octaprenyl-6-methoxyphenol + S-Adenosyl-L-homocysteine + H+  (cytosol)

6. 2-octaprenyl-6-methoxyphenol hydroxylase (anaerobic), EC 1.14.13.-
   2-Octaprenyl-6-methoxyphenol + 2 ATP + 3 H2O + NAD+ => 2-Octaprenyl-6-methoxy-1,4-benzoquinol + 2 ADP + 3 H+ + NADH + 2 phosphate  (cytosol)

7. 2-Octaprenyl-6-methoxy-benzoquinol methylase, EC 2.1.1.201
   2-Octaprenyl-6-methoxy-1,4-benzoquinol + S-Adenosyl-L-methionine => 2-Octaprenyl-3-methyl-6-methoxy- 1,4-benzoquinol + S-Adenosyl-L-homocysteine + H+  (cytosol)

8. 2-Octaprenyl-3-methyl-6-methoxy-1,4-benzoquinol hydroxylase (anaerobic), EC 1.14.13.-
   2-Octaprenyl-3-methyl-6-methoxy- 1,4-benzoquinol + 2 ATP + 3 H2O + NAD+ => 2-Octaprenyl-3-methyl-5-hydroxy-6-methoxy-1,4-benzoquinol + 2 ADP + 3 H+ + NADH + 2 phosphate  (cytosol)

9. 3-Dimethylubiquinonol 3-methyltransferase, EC 2.1.1.64
   2-Octaprenyl-3-methyl-5-hydroxy-6-methoxy-1,4-benzoquinol + S-Adenosyl-L-methionine => S-Adenosyl-L-homocysteine + H+ + Ubiquinol-8  (cytosol)

10. S-adenosylmethione:2-demthylmenaquinone methyltransferase (menaquinone 7), reversed, EC 2.1.1.163
   S-Adenosyl-L-homocysteine + H+ + Menaquinone 7 => 2-Demethylmenaquinone 7 + S-Adenosyl-L-methionine  (cytosol)

11. 1,4-dihydroxy-2-naphthoate polyprenyltransferase, EC 2.5.1.74
   2-Demethylmenaquinone 7 + CO2 + NADH + Diphosphate => 1,4-Dihydroxy-2-naphthoate + all-trans-Heptaprenyl diphosphate + NAD+  (cytosol)

12. 1,4-dihydroxy-2-naphthoate octaprenyltransferase
   1,4-Dihydroxy-2-naphthoate + all-trans-Octaprenyl diphosphate => 2-Demethylmenaquinone 8 + CO2 + H+ + Diphosphate  (cytosol)
   Genes: 1105259.3.1567.peg

13. S-adenosylmethione:2-demthylmenaquinone methyltransferase (menaquinone 8)
   2-Demethylmenaquinone 8 + S-Adenosyl-L-methionine => S-Adenosyl-L-homocysteine + H+ + Menaquinone 8  (cytosol)

14. 2 succinyl 6 hydroxy 2 4 cyclohexadiene 1 carboxylate synthase, EC 4.2.99.20, 2.2.1.9
   2-Oxoglutarate + H+ + Isochorismate <=> 2-Succinyl-6-hydroxy-2,4-cyclohexadiene-1-carboxylate + CO2 + Pyruvate  (cytosol)

15. O-succinylbenzoate-CoA synthase, EC 4.2.1.-
   2-Succinyl-6-hydroxy-2,4-cyclohexadiene-1-carboxylate => H2O + o-Succinylbenzoate  (cytosol)

16. o-succinylbenzoate-CoA ligase, EC 6.2.1.26
   ATP + CoA + o-Succinylbenzoate => AMP + Diphosphate + O-Succinylbenzoyl-CoA  (cytosol)

17. naphthoate synthase, EC 4.1.3.36
   O-Succinylbenzoyl-CoA => CoA + 1,4-Dihydroxy-2-naphthoate  (cytosol)

18. isochorismate synthase, EC 5.4.99.6
   chorismate <=> Isochorismate  (cytosol)

Subsystem: Ubiquinone and other terpenoid-quinone biosynthesis